One subsystem of Streptococcus_pneumoniae_R6_SEED_model (yw595/SEED), a genome-scale metabolic model of Streptococcus pneumoniae R6: 7 reactions and 9 genes.

1. Shikimate:NADP+ 5-oxidoreductase, EC 1.1.1.282
   NADP + Shikimate <=> NADPH + H+ + 3-Dehydroshikimate  (cytosol)
   Genes: peg.1233

2. Phosphoenolpyruvate:D-erythrose-4-phosphate, EC 4.1.2.15
   H2O + Phosphoenolpyruvate + D-Erythrose4-phosphate => Phosphate + H+ + DAHP  (cytosol)
   Genes: (peg.1173) or (peg.1541 and peg.1542)

3. 2-Dehydro-3-deoxy-D-arabino-heptonate 7-phosphate phosphate-lyase, EC 4.2.3.4
   DAHP => Phosphate + H+ + 5-Dehydroquinate  (cytosol)
   Genes: peg.1232

4. 3-Dehydroquinate hydro-lyase, EC 4.2.1.10
   5-Dehydroquinate => H2O + 3-Dehydroshikimate  (cytosol)
   Genes: peg.1234

5. ATP:shikimate 3-phosphotransferase, EC 2.7.1.71
   ATP + Shikimate <=> ADP + 3-phosphoshikimate  (cytosol)
   Genes: peg.1227

6. Phosphoenolpyruvate:3-phosphoshikimate, EC 2.5.1.19
   Phosphoenolpyruvate + 3-phosphoshikimate <=> Phosphate + H+ + 5-O--1-Carboxyvinyl-3-phosphoshikimate  (cytosol)
   Genes: peg.1228

7. 5-O-(1-Carboxyvinyl)-3-phosphoshikimate phosphate-lyase, EC 4.2.3.5
   5-O--1-Carboxyvinyl-3-phosphoshikimate => Phosphate + H+ + Chorismate  (cytosol)
   Genes: peg.1231

Subsystem: Common Pathway For Synthesis of Aromatic Compounds (DAHP synthase to chorismate)